Pathway: Galactose metabolism - Mycolicibacterium smegmatis INHR2
KEGG pathway msh00052
Organism: Mycolicibacterium smegmatis INHR2 (Prokaryotes > Bacteria > Actinomycetota > Mycolicibacterium)
Projected from a reference pathway through KEGG orthologs, so not all of it need apply to this organism.
Class: Metabolism > Carbohydrate metabolism

## Galactonate degradation, De Ley-Doudoroff pathway, galactonate => glycerate-3P (module M00552, complete in this genome)
1) D-Galactonate => 2-Dehydro-3-deoxy-D-galactonate. D-Galactonate <=> 2-Dehydro-3-deoxy-D-galactonate + H2O (R03033, EC 4.2.1.6). Catalysed by galactonate dehydratase: LI98_30550.
2) 2-Dehydro-3-deoxy-D-galactonate => 2-Dehydro-3-deoxy-6-phospho-D-galactonate. ATP + 2-Dehydro-3-deoxy-D-galactonate <=> ADP + 2-Dehydro-3-deoxy-6-phospho-D-galactonate (R03387, EC 2.7.1.58). Catalysed by 2-dehydro-3-deoxygalactonokinase: LI98_30540.
3) 2-Dehydro-3-deoxy-6-phospho-D-galactonate => D-Glyceraldehyde 3-phosphate. 2-Dehydro-3-deoxy-6-phospho-D-galactonate <=> Pyruvate + D-Glyceraldehyde 3-phosphate (R01064, EC 4.1.2.21). Catalysed by 2-dehydro-3-deoxyphosphogalactonate aldolase: LI98_30545.
4) D-Glyceraldehyde 3-phosphate => 3-Phospho-D-glyceroyl phosphate. D-Glyceraldehyde 3-phosphate + Orthophosphate + NAD+ <=> 3-Phospho-D-glyceroyl phosphate + NADH + H+ (R01061, EC 1.2.1.12). Catalysed by glyceraldehyde 3-phosphate dehydrogenase (phosphorylating): LI98_15355.
5) 3-Phospho-D-glyceroyl phosphate => 3-Phospho-D-glycerate. ATP + 3-Phospho-D-glycerate <=> ADP + 3-Phospho-D-glyceroyl phosphate (R01512, EC 2.7.2.3). Catalysed by phosphoglycerate kinase: pgk (LI98_15360).

## UDP-Galf biosynthesis, UDP-Glc => UDP-Galf (module M01004, complete in this genome)
1) UDP-glucose <=> UDP-alpha-D-galactose (R00291, EC 5.1.3.2). Catalysed by UDP-glucose 4-epimerase: LI98_04695, LI98_29600, LI98_30385.
2) UDP-alpha-D-galactose <=> UDP-alpha-D-galactofuranose (R00505, EC 5.4.99.9). Catalysed by UDP-galactopyranose mutase: LI98_31665.

## Galactose degradation, Leloir pathway, galactose => alpha-D-glucose-1P (module M00632, partly present)
1) D-Galactose <=> alpha-D-Galactose (R10619, EC 5.1.3.3). Catalysed by aldose 1-epimerase: LI98_03565.
2) alpha-D-Galactose => alpha-D-Galactose 1-phosphate. ATP + alpha-D-Galactose <=> ADP + alpha-D-Galactose 1-phosphate (R01092, EC 2.7.1.6). Catalysed by galactokinase: LI98_18365.
3) alpha-D-Galactose 1-phosphate + UDP-glucose <=> UDP-alpha-D-galactose + D-Glucose 1-phosphate. Reaction R00955. No gene is listed for this step.
4) UDP-alpha-D-galactose <=> UDP-glucose. Reaction R00291 (LI98_04695, LI98_29600, LI98_30385), as in step 1 of module M01004.

## Further reactions
* D-Tagatose 6-phosphate <=> D-Tagatose 1,6-bisphosphate. D-Tagatose 6-phosphate + ATP <=> D-Tagatose 1,6-bisphosphate + ADP (R03236, EC 2.7.1.11). Catalysed by ATP-dependent phosphofructokinase / diphosphate-dependent phosphofructokinase: LI98_11770.
* D-Tagatose 1,6-bisphosphate <=> Glycerone phosphate + D-Glyceraldehyde 3-phosphate (R01069, EC 4.1.2.40). Catalysed by tagatose 1,6-diphosphate aldolase GatY/KbaY: LI98_04465; D-tagatose-1,6-bisphosphate aldolase subunit GatZ/KbaZ: LI98_02525.
* alpha-D-Glucose <=> alpha-D-Glucose 6-phosphate. ATP + alpha-D-Glucose <=> ADP + alpha-D-Glucose 6-phosphate (R01786, EC 2.7.1.2). Catalysed by glucokinase: LI98_06795.
* alpha-D-Galactosyl-(1->3)-1D-myo-inositol <=> D-Galactose + myo-Inositol. alpha-D-Galactosyl-(1->3)-1D-myo-inositol + H2O <=> myo-Inositol + D-Galactose (R01194, EC 3.2.1.22). Catalysed by alpha-galactosidase: LI98_02545.
* Raffinose => Sucrose. Raffinose + H2O <=> D-Galactose + Sucrose (R01103, EC 3.2.1.22). Catalysed by alpha-galactosidase: LI98_02545.
* Sucrose => D-Glucose + D-Fructose. Sucrose + H2O <=> D-Fructose + D-Glucose (R00801, EC 3.2.1.20). Catalysed by alpha-glucosidase: LI98_23230.
* Melibiose => D-Galactose + D-Glucose. Melibiose + H2O <=> D-Galactose + D-Glucose (R01101, EC 3.2.1.22). Catalysed by alpha-galactosidase: LI98_02545.
* Stachyose => D-Galactose + Raffinose. Stachyose + H2O <=> Raffinose + D-Galactose (R03634, EC 3.2.1.22). Catalysed by alpha-galactosidase: LI98_02545.
* D-Gal alpha 1->6D-Gal alpha 1->6D-Glucose => Melibiose + D-Galactose. D-Gal alpha 1->6D-Gal alpha 1->6D-Glucose + H2O <=> D-Galactose + Melibiose (R05549, EC 3.2.1.22). Catalysed by alpha-galactosidase: LI98_02545.
* D-Glucose 1-phosphate <=> UDP-glucose. UTP + D-Glucose 1-phosphate <=> Diphosphate + UDP-glucose (R00289, EC 2.7.7.9). Catalysed by UTP--glucose-1-phosphate uridylyltransferase: LI98_27050.
* D-Glucose 1-phosphate <=> alpha-D-Glucose 6-phosphate (R00959, EC 5.4.2.2). Catalysed by phosphoglucomutase: LI98_10640.
* 3-beta-D-Galactosyl-sn-glycerol <=> Glycerol + D-Galactose. 3-beta-D-Galactosyl-sn-glycerol + H2O <=> D-Galactose + Glycerol (R01104, EC 3.2.1.22). Catalysed by alpha-galactosidase: LI98_02545.
* Epimelibiose <=> D-Mannose + D-Galactose. Epimelibiose + H2O <=> D-Mannose + D-Galactose (R01329, EC 3.2.1.22). Catalysed by alpha-galactosidase: LI98_02545.
* Melibiitol <=> D-Sorbitol + D-Galactose. Melibiitol + H2O <=> D-Sorbitol + D-Galactose (R02926, EC 3.2.1.22). Catalysed by alpha-galactosidase: LI98_02545.
* D-Galactosamine 6-phosphate => D-Tagatose 6-phosphate. D-Galactosamine 6-phosphate + H2O <=> D-Tagatose 6-phosphate + Ammonia (R08365, EC 3.5.99.-). Catalysed by D-galactosamine 6-phosphate deaminase/isomerase: LI98_02530.

## Compounds on the reference map, across all species
UDP-glucose; D-Glucose; UDP-alpha-D-galactose; D-Fructose 6-phosphate; Sucrose; D-Fructose; D-Glucose 1-phosphate; Glycerone phosphate; Glycerol; D-Glyceraldehyde 3-phosphate; D-Galactose; myo-Inositol; D-Mannose; Lactose; alpha-D-Glucose; alpha-D-Galactose 1-phosphate; Raffinose; D-Glyceraldehyde; alpha-D-Glucose 6-phosphate; D-Sorbitol; D-Tagatose; D-Galactonate; alpha-D-Galactose; D-Tagatose 6-phosphate; D-Galactose 6-phosphate; N-Acetyl-D-galactosamine; 2-Dehydro-3-deoxy-D-galactonate; alpha-D-Galactosyl-(1->3)-1D-myo-inositol; 2-Dehydro-3-deoxy-6-phospho-D-galactonate; Stachyose; Galactitol; D-Galactosamine; D-Galactono-1,5-lactone; D-Galactono-1,4-lactone; UDP-alpha-D-galactofuranose; D-Tagatose 1,6-bisphosphate; Lactose 6'-phosphate; Melibiitol; Epimelibiose; 3-beta-D-Galactosyl-sn-glycerol; Melibiose; D-Gal alpha 1->6D-Gal alpha 1->6D-Glucose; Galactan; Galactitol 1-phosphate; N-Acetyl-D-galactosamine 6-phosphate; D-Galactosamine 6-phosphate

## Modules complete in this genome
* Galactonate degradation, De Ley-Doudoroff pathway, galactonate => glycerate-3P (M00552)
* UDP-Galf biosynthesis, UDP-Glc => UDP-Galf (M01004)

## Related pathways
* Glycolysis / Gluconeogenesis; Pentose phosphate pathway; Pentose and glucuronate interconversions; Fructose and mannose metabolism; Amino sugar and nucleotide sugar metabolism
